One subsystem of AGORA2 Acinetobacter johnsonii CIP 64 6, a genome-scale metabolic model of Acinetobacter johnsonii CIP 64 6, version 2.01: 33 reactions and 43 genes.

1. 1-Pyrroline-4-hydroxy-2-carboxylate aminohydrolase (decyclizing), EC 3.5.4.22
   1-Pyrroline-4-hydroxy-2-carboxylate + H2O + H+ <-> 2,5-Dioxopentanoate + Ammonium  (cytosol)
   Genes: F986_RS05525

2. 5-deoxyadenosine nuclosidase
   5-Deoxyadenosine + H2O -> 5-deoxyribose + Adenine  (cytosol)

3. acetylglutamate kinase, EC 2.7.2.8
   N-acetyl-L-glutamate(2-) + ATP -> N-acetyl-L-gamma-glutamyl phosphate(3-) + ADP  (cytosol)
   Genes: 1217663.3.2845_19_1.peg

4. acetylornithine transaminase, EC 2.6.1.11
   N(2)-acetyl-L-ornithine + 2-Oxoglutarate <-> 2-acetamido-5-oxopentanoate + L-glutamate  (cytosol)
   Genes: 1217663.3.2420_7.peg

5. glutamate 5-kinase, EC 2.7.2.11
   ATP + L-glutamate -> ADP + L-Glutamate 5-phosphate  (cytosol)
   Genes: 1217663.3.801.peg

6. Glutamate-5-semialdehyde dehydrogenase, reversible, EC 1.2.1.41
   L-Glutamate 5-phosphate + H+ + NADPH <-> L-Glutamate 5-semialdehyde + NADP+ + phosphate  (cytosol)
   Genes: 1217663.3.131.peg

7. L-Ornithine:2-oxo-acid aminotransferase
   2-Oxocarboxylate + Ornithine <-> L-Glutamate 5-semialdehyde + H+ + L-2-Amino acid  (cytosol)
   Genes: WP_004693458.1

8. L-ornithine:2-oxoglutarate aminotransferase
   2-Oxoglutarate + Ornithine <-> 3,4-Dihydro-2H-Pyrrole-2-carboxylate + L-glutamate + H2O + H+  (cytosol)
   Genes: WP_004693458.1

9. L-Arginine:glycine amidinotransferase
   4-Aminobutanoate + L-arginine <-> 4-Guanidinobutanoate + Ornithine  (cytosol)
   Genes: F986_RS16100 or WP_004696911.1

10. ornithine transaminase, EC 2.6.1.13
   2-Oxoglutarate + Ornithine -> L-Glutamate 5-semialdehyde + L-glutamate  (cytosol)
   Genes: WP_004693458.1

11. Arginine deiminase, EC 3.5.3.6
   L-arginine + H2O -> L-citrulline + Ammonium  (cytosol)

12. Arginine racemase
   L-arginine <-> D-arginine  (cytosol)
   Genes: F986_RS05090 or F986_RS11190

13. Arginine succinyltransferase, EC 2.3.1.109
   L-arginine + Succinyl-CoA -> CoA + H+ + N2-Succinyl-L-arginine  (cytosol)
   Genes: WP_004694759.1 or F986_RS10365

14. Succinylarginine dihydrolase, EC 2.6.1.69
   2 H2O + 2 H+ + N2-Succinyl-L-arginine -> CO2 + 2 Ammonium + N2-Succinyl-L-ornithine  (cytosol)
   Genes: WP_004694755.1 or F986_RS10355

15. Succinylornithine transaminase, EC 2.6.1.81
   2-Oxoglutarate + N2-Succinyl-L-ornithine -> L-glutamate + N2-Succinyl-L-glutamate 5-semialdehyde  (cytosol)
   Genes: F986_RS10370

16. Succinylglutamic semialdehyde dehydrogenase, EC 1.2.1.71
   H2O + NAD+ + N2-Succinyl-L-glutamate 5-semialdehyde -> 2 H+ + NADH + N2-Succinyl-L-glutamate  (cytosol)
   Genes: F986_RS10360

17. Succinylglutamate desuccinylase, EC 3.5.1.96
   H2O + N2-Succinyl-L-glutamate -> L-glutamate + Succinate  (cytosol)
   Genes: (WP_004694752.1 or F986_RS10350) or (WP_004694752.1 or F986_RS10350)

18. Carbamate kinase, EC 2.7.2.2
   ATP + CO2 + Ammonium <-> ADP + Carbamoyl phosphate + 2 H+  (cytosol)

19. N-acetylornithine carbamoyltransferase, EC 2.1.3.9
   N(2)-acetyl-L-ornithine + Carbamoyl phosphate -> N-Acetyl-L-citrulline + phosphate  (cytosol)
   Genes: F986_RS15700 or WP_004696768.1

20. Creatinine iminohydrolase
   creatinine + H2O + H+ <-> N-Methylhydantoin + Ammonium  (cytosol)
   Genes: F986_RS00440 or F986_RS01555 or WP_004691377.1

21. Diamine oxidase
   1,5-Diaminopentane + H2O + O2 -> 5-Aminopentanal + Hydrogen peroxide + Ammonium  (cytosol)
   Genes: WP_026056404.1

22. L-Erythro-4-Hydroxyglutamate:2-Oxoglutarate Aminotransferase, EC 2.6.1.1
   2-Oxoglutarate + erythro-4-hydroxy-L-glutamate(1-) -> 4-hydroxy-2-oxoglutarate(2-) + L-glutamate  (cytosol)
   Genes: F986_RS03210 or F986_RS03025 or WP_004693649.1 or F986_RS07455 or F986_RS06950

23. gamma-glutamyl-gamma aminobutyric acid dehydrogenase, EC 1.2.1.-
   gamma-glutamyl-gamma-butyraldehyde + H2O + NADP+ <-> gamma-glutamyl-gamma aminobutyric acid + 2 H+ + NADPH  (cytosol)
   Genes: WP_004692521.1 or F986_RS04360

24. Gamma-glutamyl-gamma aminobutyric acid dehydrogenase, NAD, EC 1.2.1.-
   gamma-glutamyl-gamma-butyraldehyde + H2O + NAD+ <-> gamma-glutamyl-gamma aminobutyric acid + 2 H+ + NADH  (cytosol)
   Genes: F986_RS04360 or WP_004692521.1

25. S-Adenosyl-L-methionine:[myelin-basic-protein]-arginine N-omega methyltransferase
   S-Adenosyl-L-methionine + [Myeline basic protein] L-arginine <-> S-Adenosyl-L-homocysteine + H+ + [Myeline basic protein] N(omega)-methyl-L-arginine  (cytosol)
   Genes: WP_004694405.1

26. N-Methylputrescine Hydrolase
   H2O + N-methylputrescinium(2+) + O2 -> 4-Methylaminobutanal + Hydrogen peroxide + Ammonium  (cytosol)
   Genes: WP_026056404.1

27. methylthioadenosine nucleosidase, EC 3.2.2.16
   5-Methylthioadenosine + H2O -> 5-Methylthio-D-ribose + Adenine  (cytosol)
   Genes: F986_RS00060 and F986_RS00060

28. L-ProlineNADP+ 5-oxidoreductase, EC 1.5.1.2
   NADP+ + L-proline <-> 1-Pyrroline-5-carboxylate + 2 H+ + NADPH  (cytosol)
   Genes: WP_004692257.1 or F986_RS03510

29. L-ProlineNAD+ 5-Oxidoreductase, EC 1.5.1.2, 1.5.99.8
   NAD+ + L-proline -> 1-Pyrroline-5-carboxylate + 2 H+ + NADH  (cytosol)
   Genes: F986_RS03510 or WP_004692257.1

30. Proline Dehydrogenase, EC 1.5.-.-, 1.5.99.8
   FAD + L-proline -> 1-Pyrroline-5-carboxylate + FADH2 + H+  (cytosol)
   Genes: F986_RS16305

31. Proline dehydrogenase (trans-4-Hydroxy-L-proline), EC 1.5.99.8
   trans-4-hydroxy-L-proline + FAD <-> L-1-Pyrroline-3-hydroxy-5-carboxylate + FADH2 + H+  (cytosol)
   Genes: F986_RS16305

32. Urea:carbon-dioxide ligase (ADP-forming), irreversible
   ATP + Bicarbonate + Urea -> ADP + Allophanate + H+ + phosphate  (cytosol)
   Genes: F986_RS06295 or WP_004693213.1 or WP_004695354.1 or F986_RS11790

33. allophanate hydrolase, EC 3.5.1.54
   Allophanate + H2O + 3 H+ -> 2 CO2 + 2 Ammonium  (cytosol)
   Genes: (WP_004695355.1 or F986_RS11795) or (F986_RS09075 and F986_RS09075)

Genes: F986_RS05525, 1217663.3.2845_19_1.peg, F986_RS15700, WP_004696768.1, 1217663.3.2420_7.peg, WP_004695355.1, F986_RS11795, F986_RS09075, F986_RS16100, WP_004696911.1, F986_RS05090, F986_RS11190, WP_004694759.1, F986_RS10365, F986_RS00440, F986_RS01555, WP_004691377.1, WP_026056404.1, F986_RS03210, F986_RS03025, WP_004693649.1, F986_RS07455, F986_RS06950, 1217663.3.131.peg, WP_004692521.1, F986_RS04360, 1217663.3.801.peg, WP_004694405.1, F986_RS00060, WP_004693458.1, WP_004692257.1, F986_RS03510, F986_RS16305, WP_004694755.1, F986_RS10355, WP_004694752.1, F986_RS10350, F986_RS10360, F986_RS10370, F986_RS06295, WP_004693213.1, WP_004695354.1, F986_RS11790

Subsystem: Arginine and proline metabolism